Metabolic pathways - Shewanella maritima (part 5 of 7)
KEGG pathway smai01100
Organism: Shewanella maritima (Prokaryotes > Bacteria > other Gammaproteobacteria > Shewanella)
The steps and any description are KEGG's general ones. This genome's genes are matched to them by orthology.

Cysteine biosynthesis, methionine => cysteine (module M00609, partly present):
4. S-Ribosyl-L-homocysteine <=> L-Homocysteine. S-Ribosyl-L-homocysteine <=> (S)-4,5-Dihydroxypentane-2,3-dione + L-Homocysteine (R01291, EC 4.4.1.21). Catalysed by S-ribosylhomocysteine lyase: EXU30_05655.
5. L-Homocysteine <=> L-Cystathionine. Reaction R10305. No gene is listed for this step.
6. L-Cystathionine <=> L-Cysteine. Reaction R01001. No gene is listed for this step.

dTDP-L-Rha biosynthesis, Glc-1P => dTDP-L-Rha (module M00793, partly present):
1. D-Glucose 1-phosphate <=> dTDP-glucose. Reaction R02328. No gene is listed for this step.
2. dTDP-glucose <=> dTDP-4-oxo-6-deoxy-D-glucose. dTDP-glucose <=> dTDP-4-oxo-6-deoxy-D-glucose + H2O (R06513, EC 4.2.1.46). Catalysed by dTDP-glucose 4,6-dehydratase: rfbB (EXU30_03560).
3. dTDP-4-oxo-6-deoxy-D-glucose <=> dTDP-4-dehydro-beta-L-rhamnose (R06514, EC 5.1.3.13). Catalysed by dTDP-4-dehydrorhamnose 3,5-epimerase: rfbC (EXU30_03570).
4. dTDP-4-dehydro-beta-L-rhamnose <=> dTDP-L-rhamnose. dTDP-L-rhamnose + NADP+ <=> dTDP-4-dehydro-beta-L-rhamnose + NADPH + H+ (R02777, EC 1.1.1.133). Catalysed by dTDP-4-dehydrorhamnose reductase: rfbD (EXU30_03565).

Thiamine salvage pathway, HMP/HET => TMP (module M00899, partly present):
1. 5-(2-Hydroxyethyl)-4-methylthiazole <=> 4-Methyl-5-(2-phosphooxyethyl)thiazole. Reaction R04448. No gene is listed for this step.
2. New starting compound: 4-Amino-5-hydroxymethyl-2-methylpyrimidine <=> 4-Amino-2-methyl-5-(phosphooxymethyl)pyrimidine. ATP + 4-Amino-5-hydroxymethyl-2-methylpyrimidine <=> ADP + 4-Amino-2-methyl-5-(phosphooxymethyl)pyrimidine (R03471, EC 2.7.1.49). Catalysed by hydroxymethylpyrimidine kinase / phosphomethylpyrimidine kinase / thiamine-phosphate diphosphorylase: EXU30_20090.
3. 4-Amino-2-methyl-5-(phosphooxymethyl)pyrimidine <=> 4-Amino-5-hydroxymethyl-2-methylpyrimidine diphosphate. Reaction R04509 (EXU30_20090), as in step 7 of module M00127.
4. 4-Amino-5-hydroxymethyl-2-methylpyrimidine diphosphate + 4-Methyl-5-(2-phosphooxyethyl)thiazole <=> Thiamin monophosphate. 4-Amino-5-hydroxymethyl-2-methylpyrimidine diphosphate + 4-Methyl-5-(2-phosphooxyethyl)thiazole <=> Diphosphate + Thiamin monophosphate (R03223, EC 2.5.1.3). Catalysed by hydroxymethylpyrimidine kinase / phosphomethylpyrimidine kinase / thiamine-phosphate diphosphorylase: EXU30_20090.

GDP-D-Rha4N biosynthesis, Fru-6P => GDP-D-Rha4N (module M01006, partly present):
1. D-Fructose 6-phosphate <=> D-Mannose 6-phosphate. Reaction R00772. No gene is listed for this step.
2. D-Mannose 6-phosphate <=> D-Mannose 1-phosphate (R01818, EC 5.4.2.8). Catalysed by phosphomannomutase: EXU30_03550.
3. D-Mannose 1-phosphate <=> GDP-mannose. GTP + D-Mannose 1-phosphate <=> Diphosphate + GDP-mannose (R00885, EC 2.7.7.13). Catalysed by mannose-1-phosphate guanylyltransferase: EXU30_03555.
4. GDP-mannose <=> GDP-4-dehydro-6-deoxy-D-mannose. Reaction R00888 (gmd), as in step 1 of module M01016.
5. GDP-4-dehydro-6-deoxy-D-mannose <=> GDP-4-amino-4,6-dideoxy-alpha-D-mannose. Reaction R10460. No gene is listed for this step.

C10-C20 isoprenoid biosynthesis, bacteria (module M00364, partly present):
1. Dimethylallyl diphosphate + Isopentenyl diphosphate <=> Geranyl diphosphate. Dimethylallyl diphosphate + Isopentenyl diphosphate <=> Diphosphate + Geranyl diphosphate (R01658, EC 2.5.1.1). Catalysed by farnesyl diphosphate synthase: ispA (EXU30_03255).
2. Geranyl diphosphate + Isopentenyl diphosphate <=> trans,trans-Farnesyl diphosphate. Geranyl diphosphate + Isopentenyl diphosphate <=> Diphosphate + trans,trans-Farnesyl diphosphate (R02003, EC 2.5.1.10). Catalysed by farnesyl diphosphate synthase: ispA.
3. trans,trans-Farnesyl diphosphate + Isopentenyl diphosphate <=> Geranylgeranyl diphosphate. Reaction R02061. No gene is listed for this step.

UDP-Glc biosynthesis, Glc => UDP-Glc (module M00549, partly present):
1. alpha-D-Glucose <=> alpha-D-Glucose 6-phosphate. Reaction R01786 or R02189. No gene is listed for this step.
2. alpha-D-Glucose 6-phosphate <=> D-Glucose 1-phosphate. D-Glucose 1-phosphate <=> alpha-D-Glucose 6-phosphate (R00959, EC 5.4.2.2). Catalysed by phosphoglucomutase: EXU30_19600.
3. D-Glucose 1-phosphate <=> UDP-glucose. UTP + D-Glucose 1-phosphate <=> Diphosphate + UDP-glucose (R00289, EC 2.7.7.9). Catalysed by UTP--glucose-1-phosphate uridylyltransferase: galU (EXU30_02655), galU (EXU30_03370).

Phosphatidylethanolamine (PE) biosynthesis, PA => PS => PE (module M00093, partly present):
1. Phosphatidate <=> CDP-diacylglycerol. CTP + Phosphatidate <=> Diphosphate + CDP-diacylglycerol (R01799, EC 2.7.7.41). Catalysed by phosphatidate cytidylyltransferase: EXU30_17135.
2. CDP-diacylglycerol <=> Phosphatidylserine. Reaction R01800. No gene is listed for this step.
3. Phosphatidylserine <=> Phosphatidylethanolamine. Phosphatidylserine <=> Phosphatidylethanolamine + CO2 (R02055, EC 4.1.1.65). Catalysed by phosphatidylserine decarboxylase: psd (EXU30_06600).

Guanine ribonucleotide degradation, GMP => Urate (module M00959, partly present):
1. GMP <=> Guanosine. GMP + H2O <=> Guanosine + Orthophosphate (R01227, EC 3.1.3.5, 3.1.3.-). Catalysed by 5'-nucleotidase: EXU30_03930; 5'/3'-nucleotidase: surE; 5'-nucleotidase / UDP-sugar diphosphatase: EXU30_02195, EXU30_18775; GMP/IMP 5'-nucleotidase: EXU30_09515.
2. Guanosine <=> Guanine. Guanosine + Orthophosphate <=> Guanine + alpha-D-Ribose 1-phosphate (R02147, EC 2.4.2.1). Catalysed by purine-nucleoside phosphorylase: deoD; purine-nucleoside/S-methyl-5'-thioadenosine phosphorylase / adenosine deaminase: pgeF.
3. Guanine <=> Xanthine. Reaction R01676. No gene is listed for this step.
4. Xanthine <=> Urate. Reaction R02103 or R02107. No gene is listed for this step.

GDP-DDmanHep biosynthesis, sedoheptulose-7P => GDP-DDmanHep (module M01028, partly present):
1. Sedoheptulose 7-phosphate <=> D-glycero-alpha-D-manno-Heptose 7-phosphate (R09769, EC 5.3.1.28). Catalysed by D-sedoheptulose 7-phosphate isomerase: EXU30_12690.
2. D-glycero-alpha-D-manno-Heptose 7-phosphate <=> D-glycero-alpha-D-manno-Heptose 1,7-bisphosphate. Reaction R09770. No gene is listed for this step.
3. D-glycero-alpha-D-manno-Heptose 1,7-bisphosphate <=> D-glycero-alpha-D-manno-Heptose 1-phosphate. D-glycero-alpha-D-manno-Heptose 1,7-bisphosphate + H2O <=> D-glycero-alpha-D-manno-Heptose 1-phosphate + Orthophosphate (R09771, EC 3.1.3.83). Catalysed by D-glycero-D-manno-heptose 1,7-bisphosphate phosphatase: gmhB.
4. D-glycero-alpha-D-manno-Heptose 1-phosphate <=> GDP-D-glycero-alpha-D-manno-heptose. Reaction R09772. No gene is listed for this step.

Further reactions:
- 3-Hydroxypropionyl-CoA <=> Propenoyl-CoA. 3-Hydroxypropionyl-CoA <=> Propenoyl-CoA + H2O (R03045, EC 4.2.1.17). Catalysed by 3-hydroxyacyl-CoA dehydrogenase / enoyl-CoA hydratase / 3-hydroxybutyryl-CoA epimerase: fadJ; 3-hydroxyacyl-CoA dehydrogenase / enoyl-CoA hydratase / 3-hydroxybutyryl-CoA epimerase / enoyl-CoA isomerase: fadB.
- Propenoyl-CoA <=> Propanoyl-CoA. Propanoyl-CoA + NADP+ <=> Propenoyl-CoA + NADPH + H+ (R00919, EC 1.3.1.-). Catalysed by acrylyl-CoA reductase (NADPH): EXU30_14965.
- 2-Hydroxymuconate <=> gamma-Oxalocrotonate (R03966, EC 5.3.2.6). Catalysed by 4-oxalocrotonate tautomerase: EXU30_17215.
- 2-Hydroxy-5-methyl-cis,cis-muconate <=> 2-Oxo-5-methyl-cis-muconate (R05389, EC 5.3.2.6). Catalysed by 4-oxalocrotonate tautomerase: EXU30_17215.
- 3-Oxo-OPC8-CoA <=> OPC6-CoA. OPC6-CoA + Acetyl-CoA <=> CoA + 3-Oxo-OPC8-CoA (R07891, EC 2.3.1.16). Catalysed by acetyl-CoA acyltransferase: fadA, fadI.
- 3-Oxo-OPC6-CoA <=> OPC4-CoA. OPC4-CoA + Acetyl-CoA <=> CoA + 3-Oxo-OPC6-CoA (R07895, EC 2.3.1.16). Catalysed by acetyl-CoA acyltransferase: fadA, fadI.
- 3-Oxo-OPC4-CoA <=> (+)-7-Isojasmonic acid CoA. (+)-7-Isojasmonic acid CoA + Acetyl-CoA <=> CoA + 3-Oxo-OPC4-CoA (R07899, EC 2.3.1.16). Catalysed by acetyl-CoA acyltransferase: fadA, fadI.
- 2-Oxoglutarate <=> L-Glutamate. L-Glutamate + NADP+ + H2O <=> 2-Oxoglutarate + Ammonia + NADPH + H+ (R00248, EC 1.4.1.13). Catalysed by glutamate synthase (NADPH) large chain: gltB (EXU30_15310); glutamate synthase (NADPH) small chain: EXU30_15305.
- trans-Anhydromevalonate 5-phosphate <=> Isopentenyl phosphate. trans-Anhydromevalonate 5-phosphate <=> Isopentenyl phosphate + CO2 (R12895, EC 4.1.1.126). Catalysed by flavin prenyltransferase: EXU30_13475.
- 5-Oxopentanoate <=> Glutarate. 5-Oxopentanoate + NAD+ + H2O <=> Glutarate + NADH + H+ (R02401, EC 1.2.1.20). Catalysed by succinate-semialdehyde dehydrogenase / glutarate-semialdehyde dehydrogenase: EXU30_04820.
- L-Lysine <=> D-Lysine (R00460, EC 5.1.1.10). Catalysed by amino-acid racemase: EXU30_18450.
- Hydrogenobyrinate a,c diamide <=> Cob(II)yrinate a,c diamide. Hydrogenobyrinate a,c diamide + Cobalt ion + ATP + H2O <=> Cob(II)yrinate a,c diamide + Orthophosphate + ADP + H+ (R05227, EC 6.6.1.2). Catalysed by cobaltochelatase CobN: cobN (EXU30_14205).
- Uridine <=> alpha-D-Ribose 1-phosphate. Uridine + Orthophosphate <=> Uracil + alpha-D-Ribose 1-phosphate (R01876, EC 2.4.2.3). Catalysed by uridine phosphorylase: EXU30_13255.
- D-Xylulose <=> D-Xylulose 5-phosphate. ATP + D-Xylulose <=> ADP + D-Xylulose 5-phosphate (R01639, EC 2.7.1.17). Catalysed by xylulokinase: xylB (EXU30_13820).
- 5-Carboxy-2-pentenoyl-CoA <=> (3S)-3-Hydroxyadipyl-CoA. 5-Carboxy-2-pentenoyl-CoA + H2O <=> (3S)-3-Hydroxyadipyl-CoA (R06942, EC 4.2.1.17). Catalysed by 3-hydroxyacyl-CoA dehydrogenase / enoyl-CoA hydratase / 3-hydroxybutyryl-CoA epimerase: fadJ; 3-hydroxyacyl-CoA dehydrogenase / enoyl-CoA hydratase / 3-hydroxybutyryl-CoA epimerase / enoyl-CoA isomerase: fadB.
- (3S)-3-Hydroxyadipyl-CoA <=> 3-Oxoadipyl-CoA. (3S)-3-Hydroxyadipyl-CoA + NAD+ <=> 3-Oxoadipyl-CoA + NADH + H+ (R06941, EC 1.1.1.35). Catalysed by 3-hydroxyacyl-CoA dehydrogenase / enoyl-CoA hydratase / 3-hydroxybutyryl-CoA epimerase: fadJ; 3-hydroxyacyl-CoA dehydrogenase / enoyl-CoA hydratase / 3-hydroxybutyryl-CoA epimerase / enoyl-CoA isomerase: fadB.
- 3-Oxoadipyl-CoA <=> Succinyl-CoA. Succinyl-CoA + Acetyl-CoA <=> CoA + 3-Oxoadipyl-CoA (R00829, EC 2.3.1.16). Catalysed by acetyl-CoA acyltransferase: fadA, fadI.
- Coproporphyrin III <=> Fe-coproporphyrin III. Fe-coproporphyrin III + 2 H+ <=> Coproporphyrin III + Fe2+ (R11329, EC 4.99.1.9). Catalysed by protoporphyrin/coproporphyrin ferrochelatase: EXU30_03650.
- Pyruvate <=> L-Alanine. L-Alanine + 2-Oxoglutarate <=> Pyruvate + L-Glutamate (R00258, EC 2.6.1.2). Catalysed by alanine-synthesizing transaminase: EXU30_19555.
- N-Acetyl-L-citrulline <=> L-Citrulline. N-Acetyl-L-citrulline + H2O <=> Acetate + L-Citrulline (R09107, EC 3.5.1.16). Catalysed by acetylornithine deacetylase: EXU30_11305.
- Anthraniloyl-CoA <=> 2-Methylquinolin-4-ol. Anthraniloyl-CoA + 2 Malonyl-CoA <=> 2-Methylquinolin-4-ol + 3 CO2 + 3 CoA (R12049, EC 2.3.1.-). Catalysed by acyl carrier protein: EXU30_01295, EXU30_04125, EXU30_04130, EXU30_19630.
- Indoleglycerol phosphate <=> Indole. Indoleglycerol phosphate <=> Indole + D-Glyceraldehyde 3-phosphate (R02340, EC 4.2.1.20). Catalysed by tryptophan synthase alpha chain: EXU30_02480; tryptophan synthase beta chain: trpB.
- Acetate <=> Acetyl-CoA. ATP + Acetate + CoA <=> AMP + Diphosphate + Acetyl-CoA (R00235, EC 6.2.1.1). Catalysed by acetyl-CoA synthetase: acs (EXU30_18380).
- L-Gulonate <=> L-Gulono-1,4-lactone. L-Gulono-1,4-lactone + H2O <=> L-Gulonate (R02933, EC 3.1.1.17). Catalysed by gluconolactonase: EXU30_01760.
- CO2 <=> Formate. CO2 + Hydrogen <=> Formate (R12754, EC 1.17.98.5). Catalysed by formate dehydrogenase (hydrogenase) / hydrogen-dependent carbon dioxide reductase: EXU30_14155.
- 5,10-Methylenetetrahydrofolate <=> 5-Methyltetrahydrofolate. 5-Methyltetrahydrofolate + NAD+ <=> 5,10-Methylenetetrahydrofolate + NADH + H+ (R07168, EC 1.5.1.54). Catalysed by methylenetetrahydrofolate reductase (NADH): EXU30_07170.
- 2-Dehydro-3-deoxy-D-gluconate <=> 2-Dehydro-3-deoxy-6-phospho-D-gluconate. ATP + 2-Dehydro-3-deoxy-D-gluconate <=> ADP + 2-Dehydro-3-deoxy-6-phospho-D-gluconate (R01541, EC 2.7.1.45). Catalysed by 2-dehydro-3-deoxygluconokinase: EXU30_09970.
- Thiamin monophosphate <=> Thiamine. Thiamin monophosphate + H2O <=> Thiamine + Orthophosphate (R02135, EC 3.1.3.1, 3.1.3.100). Catalysed by alkaline phosphatase: EXU30_07680; ribosome biogenesis GTPase / thiamine phosphate phosphatase: rsgA (EXU30_06595), rsgA (EXU30_12170).
- L-Threonine <=> 2-Oxobutanoate. L-Threonine <=> 2-Oxobutanoate + Ammonia (R00996, EC 4.3.1.19). Catalysed by threonine dehydratase: ilvA (EXU30_12870).
- (Gal)1 (GlcNAc)2 (S)1 <=> (Gal)1 (GlcNAc)1 (S)1. G13074 + H2O <=> G01391 + N-Acetyl-D-glucosamine (R07809, EC 3.2.1.52). Catalysed by hexosaminidase: EXU30_03080.
- (Gal)1 (GlcNAc)2 (S)2 <=> (Gal)1 (GlcNAc)1 (S)1. G13073 + H2O <=> G01391 + N-Acetyl-D-glucosamine 6-sulfate (R07810, EC 3.2.1.52). Catalysed by hexosaminidase: EXU30_03080.
- L-Tryptophan <=> 7-Chloro-L-tryptophan. L-Tryptophan + FADH2 + Cl- + Oxygen + H+ <=> 7-Chloro-L-tryptophan + FAD + 2 H2O (R09570, EC 1.14.19.9). Catalysed by tryptophan 7-halogenase: EXU30_00970, EXU30_15720, EXU30_17345, EXU30_17360.
- Ammonia <=> L-Glutamine. ATP + L-Glutamate + Ammonia <=> ADP + Orthophosphate + L-Glutamine (R00253, EC 6.3.1.2). Catalysed by glutamine synthetase: EXU30_12490.
- Pseudaminic acid <=> CMP-pseudaminic acid. Pseudaminic acid + CTP <=> CMP-pseudaminic acid + Diphosphate (R09843, EC 2.7.7.81). Catalysed by pseudaminic acid cytidylyltransferase: pseF (EXU30_16035).
- (2R)-3-Sulfolactate <=> 3-Sulfopyruvate. (2R)-3-Sulfolactate + NAD+ <=> 3-Sulfopyruvate + NADH + H+ (R07136, EC 1.1.1.37). Catalysed by malate dehydrogenase: EXU30_14380.
- 3-Oxopropanoate <=> Acetyl-CoA. 3-Oxopropanoate + CoA + NAD+ <=> Acetyl-CoA + CO2 + NADH + H+ (R00705, EC 1.2.1.18, 1.2.1.27). Catalysed by malonate-semialdehyde dehydrogenase (acetylating) / methylmalonate-semialdehyde dehydrogenase: EXU30_17500.
- 3-Oxopropanoate <=> Acetyl-CoA. 3-Oxopropanoate + CoA + NADP+ <=> Acetyl-CoA + CO2 + NADPH + H+ (R00706, EC 1.2.1.18). Catalysed by malonate-semialdehyde dehydrogenase (acetylating) / methylmalonate-semialdehyde dehydrogenase: EXU30_17500.
- O-Phospho-L-homoserine <=> L-Threonine. O-Phospho-L-homoserine + H2O <=> L-Threonine + Orthophosphate (R01466, EC 4.2.3.1). Catalysed by threonine synthase: EXU30_15580.
- Reduced FMN <=> FMN. Reduced FMN + NAD+ <=> FMN + NADH + H+ (R05705, EC 1.5.1.41). Catalysed by NAD(P)H-flavin reductase: EXU30_06960.
- 5-Carboxymethyl-2-hydroxymuconate <=> 5-Carboxy-2-oxohept-3-enedioate (R04379, EC 5.3.3.10). Catalysed by 5-carboxymethyl-2-hydroxymuconate isomerase: EXU30_01975.
- L-Serine <=> Pyruvate. L-Serine <=> Pyruvate + Ammonia (R00220, EC 4.3.1.17, 4.3.1.19). Catalysed by L-serine dehydratase: EXU30_01815, EXU30_18150; threonine dehydratase: ilvA.
- 8-Amino-7-(carboxyamino)nonanoate <=> Dethiobiotin. 8-Amino-7-(carboxyamino)nonanoate + ATP <=> Dethiobiotin + ADP + Orthophosphate (R12934, EC 6.3.3.3). Catalysed by dethiobiotin synthetase: bioD.
- Decaprenol phosphate + UDP-N-acetyl-D-glucosamine <=> GlcNAc-pyrophosphoryldecaprenol. UDP-N-acetyl-D-glucosamine + Decaprenol phosphate <=> UMP + GlcNAc-pyrophosphoryldecaprenol (R12075, EC 2.7.8.35). Catalysed by UDP-GlcNAc:undecaprenyl-phosphate/decaprenyl-phosphate GlcNAc-1-phosphate transferase: wecA (EXU30_03605).
- 1D-myo-Inositol 3-phosphate <=> myo-Inositol. 1D-myo-Inositol 3-phosphate + H2O <=> myo-Inositol + Orthophosphate (R01187, EC 3.1.3.25). Catalysed by myo-inositol-1(or 4)-monophosphatase: suhB (EXU30_18270).
- (S)-Malate <=> Pyruvate + CO2. (S)-Malate + NADP+ <=> Pyruvate + CO2 + NADPH + H+ (R00216, EC 1.1.1.40). Catalysed by malate dehydrogenase (oxaloacetate-decarboxylating)(NADP+): EXU30_11860.
- sn-Glycerol 3-phosphate <=> 1-Acyl-sn-glycerol 3-phosphate. sn-Glycerol 3-phosphate + Acyl-CoA <=> 1-Acyl-sn-glycerol 3-phosphate + CoA (R00851, EC 2.3.1.15). Catalysed by glycerol-3-phosphate O-acyltransferase: plsB (EXU30_12450).
- 1-Acyl-sn-glycerol 3-phosphate <=> Phosphatidate. Phosphatidate + CoA <=> 1-Acyl-sn-glycerol 3-phosphate + Acyl-CoA (R02241, EC 2.3.1.51). Catalysed by 1-acyl-sn-glycerol-3-phosphate acyltransferase: EXU30_13100.
- (S)-1-Pyrroline-5-carboxylate <=> L-Proline. L-Proline + NAD+ <=> (S)-1-Pyrroline-5-carboxylate + NADH + H+ (R01248, EC 1.5.1.2). Catalysed by pyrroline-5-carboxylate reductase: EXU30_03675.
- 3-(Methylthio)propanoyl-CoA <=> 3-(Methylthio)acryloyl-CoA. 3-(Methylthio)propanoyl-CoA + Acceptor <=> 3-(Methylthio)acryloyl-CoA + Reduced acceptor (R11130, EC 1.3.99.41). Catalysed by 3-(methylsulfanyl)propanoyl-CoA dehydrogenase: EXU30_01575, EXU30_16370.
- Prephenate <=> 3-(4-Hydroxyphenyl)pyruvate. Prephenate + NAD+ <=> 3-(4-Hydroxyphenyl)pyruvate + CO2 + NADH + H+ (R01728, EC 1.3.1.12). Catalysed by chorismate mutase / prephenate dehydrogenase: tyrA.
- Succinate semialdehyde <=> Succinate. Succinate semialdehyde + NAD+ + H2O <=> Succinate + NADH + H+ (R00713, EC 1.2.1.16). Catalysed by succinate-semialdehyde dehydrogenase / glutarate-semialdehyde dehydrogenase: EXU30_04820.
- Succinate semialdehyde <=> Succinate. Succinate semialdehyde + NADP+ + H2O <=> Succinate + NADPH + H+ (R00714, EC 1.2.1.16, 1.2.1.79). Catalysed by succinate-semialdehyde dehydrogenase / glutarate-semialdehyde dehydrogenase: EXU30_04820.
- Prephenate <=> L-Arogenate. Oxaloacetate + L-Arogenate <=> L-Aspartate + Prephenate (R01731, EC 2.6.1.57). Catalysed by aromatic-amino-acid transaminase: EXU30_19400.
- L-Ornithine <=> D-Ornithine (R00672, EC 5.1.1.10). Catalysed by amino-acid racemase: EXU30_18450.
- L-Arogenate <=> L-Phenylalanine. L-Arogenate <=> L-Phenylalanine + H2O + CO2 (R00691, EC 4.2.1.51). Catalysed by chorismate mutase / prephenate dehydratase: EXU30_15535.
- UDP-glucuronate <=> UDP-D-xylose. UDP-glucuronate <=> UDP-D-xylose + CO2 (R01384, EC 4.1.1.35). Catalysed by UDP-glucuronate decarboxylase: EXU30_03500.
- gamma-L-Glutamyl-L-cysteine <=> Glutathione. ATP + gamma-L-Glutamyl-L-cysteine + Glycine <=> ADP + Orthophosphate + Glutathione (R00497, EC 6.3.2.3). Catalysed by glutathione synthase: EXU30_07675.
- UDP-glucuronate <=> UDP-D-galacturonate (R01385, EC 5.1.3.6). Catalysed by UDP-glucuronate 4-epimerase: EXU30_03375.
- Hexadecanoic acid <=> Palmitoyl-CoA. ATP + Hexadecanoic acid + CoA <=> AMP + Palmitoyl-CoA + Diphosphate (R01280, EC 6.2.1.3). Catalysed by long-chain-fatty-acid---CoA ligase: EXU30_05885, EXU30_10750, EXU30_12560, EXU30_16005, fadD (EXU30_18900).
- D-Ribose 5-phosphate <=> 5-Phospho-alpha-D-ribose 1-diphosphate. ATP + D-Ribose 5-phosphate <=> AMP + 5-Phospho-alpha-D-ribose 1-diphosphate (R01049, EC 2.7.6.1). Catalysed by ribose-phosphate pyrophosphokinase: EXU30_06030.
- 2-Oxoadipate <=> Glutaryl-CoA. 2-Oxoadipate + CoA + NAD+ <=> Glutaryl-CoA + CO2 + NADH + H+ (R01933, EC 1.2.1.-). Catalysed by dihydrolipoyl dehydrogenase: lpdA; 2-oxoglutarate dehydrogenase E2 component (dihydrolipoamide succinyltransferase): odhB.
- Malonyl-[acyl-carrier protein] + Hexadecanoyl-[acp] <=> 3-Oxostearoyl-[acp]. Hexadecanoyl-[acp] + Malonyl-[acyl-carrier protein] <=> 3-Oxostearoyl-[acp] + Acyl-carrier protein + CO2 (R07762, EC 2.3.1.179, 2.3.1.41). Catalysed by 3-oxoacyl-[acyl-carrier-protein] synthase I: EXU30_02645, EXU30_04180; 3-oxoacyl-[acyl-carrier-protein] synthase II: fabF, EXU30_04195.
- 3-Oxostearoyl-[acp] <=> (3R)-3-Hydroxyoctadecanoyl-[acyl-carrier protein]. 3-Oxostearoyl-[acp] + NADPH + H+ <=> (3R)-3-Hydroxyoctadecanoyl-[acyl-carrier protein] + NADP+ (R07763, EC 1.1.1.100). Catalysed by 3-oxoacyl-[acyl-carrier protein] reductase: fabG, EXU30_17525.
- (3R)-3-Hydroxyoctadecanoyl-[acyl-carrier protein] <=> (2E)-Octadecenoyl-[acp]. (3R)-3-Hydroxyoctadecanoyl-[acyl-carrier protein] <=> (2E)-Octadecenoyl-[acp] + H2O (R07764, EC 2.3.1.-, 4.2.1.-). Catalysed by 3-hydroxyacyl-[acyl-carrier-protein] dehydratase: fabZ.
- Retinol <=> Retinal. Retinol + NAD+ <=> Retinal + NADH + H+ (R02124, EC 1.1.1.1). Catalysed by S-(hydroxymethyl)glutathione dehydrogenase / alcohol dehydrogenase: EXU30_10310.
- CoA <=> Acyl-carrier protein. CoA + Apo-[acyl-carrier protein] <=> Adenosine 3',5'-bisphosphate + Acyl-carrier protein (R01625, EC 2.7.8.7, 2.7.8.-). Catalysed by holo-[acyl-carrier protein] synthase: EXU30_15460; 4'-phosphopantetheinyl transferase: EXU30_16230.
- Acyl-carrier protein <=> Pantetheine 4'-phosphate. Acyl-carrier protein + H2O <=> Pantetheine 4'-phosphate + Apo-[acyl-carrier protein] (R01623, EC 3.1.4.14). Catalysed by acyl carrier protein phosphodiesterase: EXU30_15955.
- Pantetheine 4'-phosphate <=> Dephospho-CoA. Dephospho-CoA + H2O <=> Pantetheine 4'-phosphate + AMP (R03036, EC 3.6.1.9). Catalysed by nucleoside triphosphate diphosphatase: EXU30_05200.
- Acetoacetyl-CoA <=> Acetoacetate. Succinyl-CoA + Acetoacetate <=> Succinate + Acetoacetyl-CoA (R00410, EC 2.8.3.5). Catalysed by 3-oxoacid CoA-transferase subunit A: EXU30_15755; 3-oxoacid CoA-transferase subunit B: EXU30_15750.
- (S)-3-Hydroxybutanoyl-CoA <=> (R)-3-Hydroxybutanoyl-CoA (R03276, EC 5.1.2.3). Catalysed by 3-hydroxyacyl-CoA dehydrogenase / enoyl-CoA hydratase / 3-hydroxybutyryl-CoA epimerase: fadJ; 3-hydroxyacyl-CoA dehydrogenase / enoyl-CoA hydratase / 3-hydroxybutyryl-CoA epimerase / enoyl-CoA isomerase: fadB.
- Crotonoyl-CoA <=> Butanoyl-CoA. Butanoyl-CoA + NAD+ <=> Crotonoyl-CoA + NADH + H+ (R01171, EC 1.3.1.44). Catalysed by enoyl-[acyl-carrier protein] reductase / trans-2-enoyl-CoA reductase (NAD+): EXU30_16980.
- Propanoyl-CoA <=> Propanoyl phosphate. Propanoyl-CoA + Orthophosphate <=> Propanoyl phosphate + CoA (R00921, EC 2.3.1.8). Catalysed by phosphate acetyltransferase: EXU30_18010.
- Propanoyl-CoA <=> 2-Methylacetoacetyl-CoA. Propanoyl-CoA + Acetyl-CoA <=> CoA + 2-Methylacetoacetyl-CoA (R00927, EC 2.3.1.16). Catalysed by acetyl-CoA acyltransferase: fadA, fadI.
- Propanoyl-CoA <=> Enzyme N6-(S-propyldihydrolipoyl)lysine. Propanoyl-CoA + Enzyme N6-(dihydrolipoyl)lysine <=> CoA + Enzyme N6-(S-propyldihydrolipoyl)lysine (R10998, EC 2.3.1.168). Catalysed by 2-oxoisovalerate dehydrogenase E2 component (dihydrolipoyl transacylase): EXU30_19375.
- Succinate <=> Fumarate. Succinate + 2 Ferricytochrome c <=> Fumarate + 2 Ferrocytochrome c (R13137, EC 1.3.2.4). Catalysed by fumarate reductase (cytochrome): EXU30_11795.
- L-Glutamate <=> L-Glutamine. L-Glutamine + H2O <=> L-Glutamate + Ammonia (R00256, EC 3.5.1.2, 6.3.5.5). Catalysed by glutaminase: EXU30_03715; carbamoyl-phosphate synthase large subunit: carB; carbamoyl-phosphate synthase small subunit: carA.
- L-Glutamate <=> D-Glutamate (R00260, EC 5.1.1.3). Catalysed by glutamate racemase: EXU30_09485.
- 2-Oxoglutarate <=> L-Glutamate. 2 L-Glutamate + NADP+ <=> L-Glutamine + 2-Oxoglutarate + NADPH + H+ (R00114, EC 1.4.1.13). Catalysed by glutamate synthase (NADPH) large chain: gltB; glutamate synthase (NADPH) small chain: EXU30_15305.
- L-Glutamate <=> (S)-1-Pyrroline-5-carboxylate. (S)-1-Pyrroline-5-carboxylate + NAD+ + 2 H2O <=> L-Glutamate + NADH + H+ (R00707, EC 1.2.1.88). Catalysed by RHH-type transcriptional regulator, proline utilization regulon repressor / proline dehydrogenase / delta 1-pyrroline-5-carboxylate dehydrogenase: putA.
- 2-Oxoglutarate <=> L-Glutamate. L-Glutamate + NAD+ + H2O <=> 2-Oxoglutarate + Ammonia + NADH + H+ (R00243, EC 1.4.1.2). Catalysed by glutamate dehydrogenase: EXU30_19330.
- (4R)-4-Hydroxy-2-oxoglutarate <=> L-erythro-4-Hydroxyglutamate. L-erythro-4-Hydroxyglutamate + 2-Oxoglutarate <=> (4R)-4-Hydroxy-2-oxoglutarate + L-Glutamate (R05052, EC 2.6.1.1). Catalysed by aspartate aminotransferase: EXU30_19800.
- L-erythro-4-Hydroxyglutamate <=> L-1-Pyrroline-3-hydroxy-5-carboxylate. L-1-Pyrroline-3-hydroxy-5-carboxylate + NAD+ + 2 H2O <=> L-erythro-4-Hydroxyglutamate + NADH + H+ (R04444, EC 1.2.1.88). Catalysed by RHH-type transcriptional regulator, proline utilization regulon repressor / proline dehydrogenase / delta 1-pyrroline-5-carboxylate dehydrogenase: putA.
- L-erythro-4-Hydroxyglutamate <=> L-1-Pyrroline-3-hydroxy-5-carboxylate. L-1-Pyrroline-3-hydroxy-5-carboxylate + NADP+ + 2 H2O <=> L-erythro-4-Hydroxyglutamate + NADPH + H+ (R04445, EC 1.2.1.88). Catalysed by RHH-type transcriptional regulator, proline utilization regulon repressor / proline dehydrogenase / delta 1-pyrroline-5-carboxylate dehydrogenase: putA.
- L-erythro-4-Hydroxyglutamate <=> L-4-Hydroxyglutamate semialdehyde. L-erythro-4-Hydroxyglutamate + NADH + H+ <=> L-4-Hydroxyglutamate semialdehyde + NAD+ + H2O (R05051, EC 1.2.1.88). Catalysed by RHH-type transcriptional regulator, proline utilization regulon repressor / proline dehydrogenase / delta 1-pyrroline-5-carboxylate dehydrogenase: putA.
- L-Serine + Glyoxylate <=> Glycine + Hydroxypyruvate. L-Serine + Pyruvate <=> Hydroxypyruvate + L-Alanine (R00585, EC 2.6.1.51). Catalysed by alanine-glyoxylate transaminase / serine-glyoxylate transaminase / serine-pyruvate transaminase: EXU30_12875.
- Glycine <=> L-2-Amino-3-oxobutanoic acid. Acetyl-CoA + Glycine <=> CoA + L-2-Amino-3-oxobutanoic acid (R00371, EC 2.3.1.29). Catalysed by glycine C-acetyltransferase: EXU30_10910.
- Glycine <=> L-Threonine. L-Threonine <=> Glycine + Acetaldehyde (R00751, EC 4.1.2.48). Catalysed by threonine aldolase: EXU30_03320.
- L-Threonine <=> L-2-Amino-3-oxobutanoic acid. L-Threonine + NAD+ <=> L-2-Amino-3-oxobutanoic acid + NADH + H+ (R01465, EC 1.1.1.103). Catalysed by threonine 3-dehydrogenase: EXU30_10905.
- Ammonia <=> Hydroxylamine. Ammonia + NAD+ + H2O <=> Hydroxylamine + NADH + H+ (R00143, EC 1.7.99.1). Catalysed by hydroxylamine reductase: EXU30_08225.
- Acetate <=> Acetyl adenylate. ATP + Acetate <=> Diphosphate + Acetyl adenylate (R00316, EC 6.2.1.1). Catalysed by acetyl-CoA synthetase: acs.
- Acetyl adenylate <=> Acetyl-CoA. Acetyl adenylate + CoA <=> AMP + Acetyl-CoA (R00236, EC 6.2.1.1). Catalysed by acetyl-CoA synthetase: acs.
- Pyruvate <=> Acetyl-CoA. Pyruvate + CoA + NAD+ <=> Acetyl-CoA + CO2 + NADH + H+ (R00209, EC 1.2.1.104). Catalysed by pyruvate dehydrogenase E1 component: aceE (EXU30_11510); dihydrolipoyl dehydrogenase: lpdA; pyruvate dehydrogenase E2 component (dihydrolipoyllysine-residue acetyltransferase): aceF (EXU30_11515).
- Pyruvate <=> Acetyl-CoA. Acetyl-CoA + Formate <=> CoA + Pyruvate (R00212, EC 2.3.1.54). Catalysed by formate C-acetyltransferase: pflB (EXU30_18030).
- Pyruvate <=> (R)-Lactate. (R)-Lactate + Acceptor <=> Pyruvate + Reduced acceptor (R00297, EC 1.1.99.6). Catalysed by D-lactate dehydrogenase: EXU30_03280.
- Pyruvate <=> (R)-Lactate. (R)-Lactate + NAD+ <=> Pyruvate + NADH + H+ (R00704, EC 1.1.1.28). Catalysed by D-lactate dehydrogenase: EXU30_07780.
- Pyruvate <=> L-Cysteine. L-Cysteine + H2O <=> Hydrogen sulfide + Pyruvate + Ammonia (R00782, EC 4.4.1.13, 4.4.1.28). Catalysed by cysteine-S-conjugate beta-lyase: EXU30_01455; L-cysteine desulfidase: EXU30_19985.
- L-Cystine <=> Thiocysteine. L-Cystine + H2O <=> Pyruvate + Ammonia + Thiocysteine (R02408, EC 4.4.1.13). Catalysed by cysteine-S-conjugate beta-lyase: EXU30_01455.
- L-Cysteate <=> 3-Sulfopyruvate. L-Cysteate + 2-Oxoglutarate <=> 3-Sulfopyruvate + L-Glutamate (R02433, EC 2.6.1.1). Catalysed by aspartate aminotransferase: EXU30_19800.
- D-Alanine <=> D-Alanyl-D-alanine. ATP + 2 D-Alanine <=> ADP + Orthophosphate + D-Alanyl-D-alanine (R01150, EC 6.3.2.4). Catalysed by D-alanine-D-alanine ligase: EXU30_02190.
- L-Cysteine <=> D-Cysteine (R00903, EC 5.1.1.10). Catalysed by amino-acid racemase: EXU30_18450.
- 3-Sulfinylpyruvate <=> 3-Sulfino-L-alanine. 3-Sulfino-L-alanine + 2-Oxoglutarate <=> 3-Sulfinylpyruvate + L-Glutamate (R02619, EC 2.6.1.1). Catalysed by aspartate aminotransferase: EXU30_19800.
- L-Cysteine + [Enzyme]-cysteine <=> [Enzyme]-S-sulfanylcysteine. [Enzyme]-cysteine + L-Cysteine <=> [Enzyme]-S-sulfanylcysteine + L-Alanine (R07460, EC 2.8.1.7). Catalysed by cysteine desulfurase: EXU30_18290.
- Mercaptopyruvate <=> L-Cysteine. L-Cysteine + 2-Oxoglutarate <=> Mercaptopyruvate + Glutamate (R00896, EC 2.6.1.1). Catalysed by aspartate aminotransferase: EXU30_19800.
- Methylglyoxal <=> Hydroxyacetone. Methylglyoxal + NADPH + H+ <=> Hydroxyacetone + NADP+ (R02528, EC 1.1.1.-). Catalysed by NADP-dependent alcohol dehydrogenase: EXU30_01510.
- Phosphoenolpyruvate <=> Pyruvate. Nucleoside triphosphate + Pyruvate <=> NDP + Phosphoenolpyruvate (R02320, EC 2.7.1.40). Catalysed by pyruvate kinase: pyk.
- Oxaloacetate <=> L-Aspartate. L-Aspartate + H2O + Oxygen <=> Oxaloacetate + Ammonia + Hydrogen peroxide (R00357, EC 1.4.3.16). Catalysed by L-aspartate oxidase: EXU30_15400.
- Oxaloacetate <=> Pyruvate. Oxaloacetate + 2 Sodium cation <=> Pyruvate + CO2 + 2 Sodium cation (R12212, EC 7.2.4.2). Catalysed by oxaloacetate decarboxylase (Na+ extruding) subunit gamma: EXU30_05090; carboxybiotin decarboxylase: EXU30_05080.
- Glyoxylate <=> Glycolate. Glycolate + NAD+ <=> Glyoxylate + NADH + H+ (R00717, EC 1.1.1.29). Catalysed by glycerate dehydrogenase: EXU30_05755.
- 2-Oxoglutarate <=> Succinyl-CoA. 2-Oxoglutarate + CoA + NAD+ <=> Succinyl-CoA + CO2 + NADH + H+ (R08549, EC 1.2.1.105). Catalysed by 2-oxoglutarate dehydrogenase E1 component: sucA; dihydrolipoyl dehydrogenase: lpdA; 2-oxoglutarate dehydrogenase E2 component (dihydrolipoamide succinyltransferase): odhB.
- D-Glutamate <=> D-Glutamine. D-Glutamine + H2O <=> D-Glutamate + Ammonia (R01579, EC 3.5.1.2). Catalysed by glutaminase: EXU30_03715.
- L-Glutamine <=> D-Glutamine (R00579, EC 5.1.1.10). Catalysed by amino-acid racemase: EXU30_18450.
- 2-Methylpropanoyl-CoA <=> 2-Methylprop-2-enoyl-CoA. 2-Methylpropanoyl-CoA + Acceptor <=> 2-Methylprop-2-enoyl-CoA + Reduced acceptor (R02661, EC 1.3.8.7). Catalysed by acyl-CoA dehydrogenase: EXU30_10130.
- 2-Methylprop-2-enoyl-CoA <=> (S)-3-Hydroxyisobutyryl-CoA. 2-Methylprop-2-enoyl-CoA + H2O <=> (S)-3-Hydroxyisobutyryl-CoA (R04224, EC 4.2.1.17). Catalysed by 3-hydroxyacyl-CoA dehydrogenase / enoyl-CoA hydratase / 3-hydroxybutyryl-CoA epimerase: fadJ; 3-hydroxyacyl-CoA dehydrogenase / enoyl-CoA hydratase / 3-hydroxybutyryl-CoA epimerase / enoyl-CoA isomerase: fadB.
- (S)-3-Hydroxyisobutyrate <=> (S)-Methylmalonate semialdehyde. (S)-3-Hydroxyisobutyrate + NAD+ <=> (S)-Methylmalonate semialdehyde + NADH + H+ (R05066, EC 1.1.1.31). Catalysed by 3-hydroxyisobutyrate dehydrogenase: mmsB (EXU30_17520).
- (S)-Methylmalonate semialdehyde <=> Propanoyl-CoA. (S)-Methylmalonate semialdehyde + CoA + NAD+ <=> Propanoyl-CoA + CO2 + NADH + H+ (R00935, EC 1.2.1.27). Catalysed by malonate-semialdehyde dehydrogenase (acetylating) / methylmalonate-semialdehyde dehydrogenase: EXU30_17500.
- 2-Methylpropanoyl-CoA <=> [Dihydrolipoyllysine-residue (2-methylpropanoyl)transferase] S-(2-methylpropanoyl)dihydrolipoyllysine. 2-Methylpropanoyl-CoA + Enzyme N6-(dihydrolipoyl)lysine <=> CoA + [Dihydrolipoyllysine-residue (2-methylpropanoyl)transferase] S-(2-methylpropanoyl)dihydrolipoyllysine (R02662, EC 2.3.1.168). Catalysed by 2-oxoisovalerate dehydrogenase E2 component (dihydrolipoyl transacylase): EXU30_19375.
- (9Z,12Z,15Z)-Octadecatrienoic acid <=> Phosphatidylcholine. Phosphatidylcholine + H2O <=> 1-Acyl-sn-glycero-3-phosphocholine + (9Z,12Z,15Z)-Octadecatrienoic acid (R07859, EC 3.1.1.4). Catalysed by phospholipase A1/A2: EXU30_14310.
- (9Z,12Z,15Z)-Octadecatrienoic acid <=> Phosphatidylcholine. Phosphatidylcholine + H2O <=> 2-Acyl-sn-glycero-3-phosphocholine + (9Z,12Z,15Z)-Octadecatrienoic acid (R07860, EC 3.1.1.32). Catalysed by phospholipase A1/A2: EXU30_14310.
- Phenylpyruvate <=> 2-Hydroxyphenylacetate. Phenylpyruvate + Oxygen <=> 2-Hydroxyphenylacetate + CO2 (R01372, EC 1.13.11.27). Catalysed by 4-hydroxyphenylpyruvate dioxygenase: hppD.
- L-Phenylalanine <=> 2-Phenylacetamide. L-Phenylalanine + Oxygen <=> 2-Phenylacetamide + CO2 (R00698, EC 1.11.1.21). Catalysed by catalase-peroxidase: katG (EXU30_07635).
- L-Phenylalanine <=> L-Tyrosine. Tetrahydrobiopterin + L-Phenylalanine + Oxygen <=> Dihydrobiopterin + L-Tyrosine + H2O (R01795, EC 1.14.16.1). Catalysed by phenylalanine-4-hydroxylase: EXU30_17440.
- Mandelonitrile <=> Prunasin. Prunasin + H2O <=> Mandelonitrile + D-Glucose (R02558, EC 3.2.1.21). Catalysed by beta-glucosidase: EXU30_17395; beta-glucosidase: EXU30_17385.
- Prunasin <=> Amygdalin. Prunasin + D-Glucose <=> Amygdalin + H2O (R02985, EC 3.2.1.21). Catalysed by beta-glucosidase: EXU30_17395; beta-glucosidase: EXU30_17385.
- Quercetin <=> Isoquercitrin. Isoquercitrin + H2O <=> Quercetin + beta-D-Glucose (R13065, EC 3.2.1.21). Catalysed by beta-glucosidase: EXU30_17395; beta-glucosidase: EXU30_17385.
- 4-Coumaryl alcohol <=> p-Hydroxyphenyl lignin (R04007, EC 1.11.1.21). Catalysed by catalase-peroxidase: katG.
